One subsystem of SRR9206303.asm1 (Gibbons-Lab/2021_microbiome_course_data), a genome-scale metabolic model of an organism or community that the file does not name: 15 reactions and 19 genes.
The model file names no subsystems; reactions are grouped by the subsystem or pathway that their identifiers have in BiGG, VMH, KEGG or MetaCyc, so a group may be only a fragment of its pathway.

- GTP + 3 H2O -> 2 5 Diamino 6 hydroxy 4 5 phosphoribosylamino pyrimidine + Formate + 2 H+ + Diphosphate in the cytosol. GTP cyclohydrolase II, encoded by k141_42_93.
- ATP + GTP -> AMP + Guanosine 3'-diphosphate 5'-triphosphate + H+ in the cytosol. ATP:GTP 3'-diphosphotransferase (EC 2.7.6.5), encoded by k141_42_144.
- H2O + NMN -> Phosphate + N Ribosylnicotinamide in the cytosol. Nicotinamide ribonucleotide phosphohydrolase, encoded by k141_78_87.
- Phosphate + N Ribosylnicotinamide <-> Nicotinamide + Alpha-D-Ribose 1-phosphate + H+ in the cytosol. Purine-nucleoside phosphorylase, encoded by k141_84_23.
- Nicotinate D-ribonucleoside + Phosphate <-> Nicotinate + Alpha-D-Ribose 1-phosphate + H+ in the cytosol. Nucleotide phosphatase, encoded by k141_84_23.
- Beta-Alanine + ATP + (R)-Pantoate -> AMP + (R)-Pantothenate + Diphosphate + H+ in the cytosol. Pantothenate synthase, encoded by k141_64_72.
- D-4'-Phosphopantothenate + CTP + L-Cysteine -> N-((R)-4-Phosphopantothenoyl)-L-cysteine + CMP + Diphosphate + H+ in the cytosol. Phosphopantothenate-cysteine ligase, encoded by k141_78_38.
- 4-(1-D-Ribitylamino)-5-aminouracil + 3,4-dihydroxy-2-butanone 4-phosphate -> 6,7-Dimethyl-8-(1-D-ribityl)lumazine + 2 H2O + Phosphate in the cytosol. Riboflavin synthase, encoded by k141_78_124.
- Fe2+ + Staphyloferrin A <-> Iron bound extracellular staphyloferrin A in the extracellular space. Staphyloferrin A Mediated Iron Acquisition, encoded by k141_78_77.
- Fe2+ + Staphyloferrin B <-> Iron bound extracellular staphyloferrin B in the extracellular space. Staphyloferrin B Mediated Iron Acquisition, encoded by k141_78_77.
- 2 Superoxide anion + 2 H+ -> Hydrogen peroxide + O2 in the cytosol. Superoxide dismutase, encoded by k141_21_7.
- Hydrogen peroxide + Reduced thioredoxin -> 2 H2O + Oxidized thioredoxin in the cytosol. Hydrogen peroxide reductase (thioredoxin) (EC 1.11.1.15, 1.11.1.16), encoded by k141_26_10 or k141_42_101 or k141_84_36 or (k141_26_10 and k141_66_72) or (k141_26_10 and k141_84_36) or (k141_42_101 and k141_84_36) or (k141_42_141 and k141_84_36) or (k141_26_10 and k141_26_9 and k141_84_36).
- GcvH N6-(lipoyl)lysine + Glycine + H+ -> CO2 + S-Aminomethyldihydrolipoylprotein (gcvH) in the cytosol. Glycine-cleavage complex, encoded by k141_78_28 and k141_78_89.
- S-Aminomethyldihydrolipoylprotein (gcvH) + 5,6,7,8-Tetrahydrofolate -> Dihydrolipolprotein (gcvH) + 5,10-Methylenetetrahydrofolate + Ammonium in the cytosol. Glycine cleavage complex, encoded by k141_78_28 and k141_79_71.
- Dihydrolipolprotein (gcvH) + NAD+ <-> GcvH N6-(lipoyl)lysine + H+ + NADH in the cytosol. Glycine-cleavage complex, encoded by k141_42_120 and k141_78_28.

Genes: k141_78_28, k141_78_89, k141_79_71, k141_42_120, k141_42_93, k141_42_144, k141_78_87, k141_84_23, k141_64_72, k141_78_38, k141_78_124, k141_78_77, k141_21_7, k141_26_10, k141_42_101, k141_84_36, k141_66_72, k141_42_141, k141_26_9

Subsystem: Cofactor and Prosthetic Group Metabolism